Vitamin B2 metabolism in Prevotella loescheii DSM 19665 = JCM 12249 = ATCC 15930
Subsystem of AGORA 1.03 Prevotella loescheii DSM 19665 = JCM 12249 = ATCC 15930, a genome-scale metabolic model of Prevotella loescheii DSM 19665 = JCM 12249 = ATCC 15930. It holds 15 reactions and 15 genes.

1. 3,4-Dihydroxy-2-butanone-4-phosphate synthase, EC 4.1.99.12
   D-ribulose 5-phosphate(2-) → 3,4-dihydroxy-2-butanone 4-phosphate + Formate + H+  (cytosol)
   Genes: 1122985.3.peg.1905

2. riboflavin synthase, EC 2.5.1.78, 2.5.1.9
   4-(1-D-Ribitylamino)-5-aminouracil + 3,4-dihydroxy-2-butanone 4-phosphate → 6,7-Dimethyl-8-(1-D-ribityl)lumazine + 2 H2O + phosphate  (cytosol)
   Genes: 1122985.3.peg.335

3. riboflavin synthase, EC 2.5.1.9
   2 6,7-Dimethyl-8-(1-D-ribityl)lumazine → 4-(1-D-Ribitylamino)-5-aminouracil + Riboflavin  (cytosol)
   Genes: 1122985.3.peg.2447

4. flavin reductase (NAD), EC 1.5.1.36, 1.5.1.41
   H+ + NADH + Riboflavin → NAD+ + Reduced riboflavin  (cytosol)
   Genes: g.29664.CDS.609

5. Riboflavin Kinase, EC 2.7.1.26
   ATP + Riboflavin → ADP + FMN + H+  (cytosol)
   Genes: 1122985.3.peg.2081

6. FMN Adenylyltransferase, EC 2.7.7.2
   ATP + FMN + H+ → FAD + Diphosphate  (cytosol)
   Genes: 1122985.3.peg.2081

7. Ferroxidase, EC 1.16.3.1
   4 Fe2+ + 4 H+ + O2 → 4 Fe3+ + 2 H2O  (cytosol)
   Genes: g.29664.CDS.1902

8. GTP cyclohydrolase II
   GTP + 3 H2O → 2,5-Diamino-6-hydroxy-4-(5-phosphoribosylamino)-pyrimidine + Formate + 2 H+ + Diphosphate  (cytosol)
   Genes: g.29664.CDS.1408

9. diaminohydroxyphosphoribosylaminopyrimidine deaminase
   2,5-Diamino-6-hydroxy-4-(5-phosphoribosylamino)-pyrimidine + H2O + H+ → 5-Amino-6-(5-phosphoribosylamino)uracil + Ammonium  (cytosol)
   Genes: (g.29664.CDS.1183 and g.29664.CDS.1183) or g.29664.CDS.999

10. 5-amino-6-(5-phosphoribosylamino)uracil reductase, EC 1.1.1.193
   5-Amino-6-(5-phosphoribosylamino)uracil + H+ + NADPH → 5-Amino-6-(5-phosphoribitylamino)uracil + NADP+  (cytosol)
   Genes: 1122985.3.peg.1778

11. pyrimidine phosphatase, EC 3.1.3.-, 3.1.3.104
   5-Amino-6-(5-phosphoribitylamino)uracil + H2O → 4-(1-D-Ribitylamino)-5-aminouracil + phosphate  (cytosol)
   Genes: unknown gene

12. GTP cyclohydrolase II (25drapp), EC 3.5.4.25
   GTP + 3 H2O → 2,5-Diamino-6-(ribosylamino)-4-(3H)-pyrimidinone 5-phosphate + Formate + 2 H+ + Diphosphate  (cytosol)
   Genes: 1122985.3.peg.1905

13. diaminohydroxyphosphoribosylaminopryrimidine deaminase (25drapp), EC 3.5.4.26
   2,5-Diamino-6-(ribosylamino)-4-(3H)-pyrimidinone 5-phosphate + H2O + H+ → 5-Amino-6-(5-phosphoribosylamino)uracil + Ammonium  (cytosol)
   Genes: 1122985.3.peg.1778

14. GTP diphosphokinase, EC 2.7.6.5
   ATP + GTP → AMP + Guanosine 3-diphosphate 5-triphosphate + H+  (cytosol)
   Genes: g.29664.CDS.2565 or g.29664.CDS.1751

15. 5-Nucleotidase (dTMP), EC 3.1.3.35, 3.1.3.5, 3.1.3.89
   H2O + NMN → phosphate + N-Ribosylnicotinamide  (cytosol)
   Genes: g.29664.CDS.1836 or g.29664.CDS.2681 or g.29664.CDS.1280